Path2Models BMID000000141046: D-Glutamine and D-glutamate metabolism
Organism: Bordetella petrii (strain ATCC BAA-461 / DSM 12804 / CCUG 43448)
6 reactions and 20 genes.
The model assigns no subsystems; reactions are grouped by the KEGG pathway of their KEGG reaction, so a group may be only a fragment of its pathway. Arrows are two-way because the pipeline did not curate directions.

reaction | equation | compartment | EC | gene rule | PMID
UDP-N-acetylmuramoyl-L-alanine:D-glutamate ligase(ADP-forming) | H(+) + ADP + phosphate + UDP-N-acetylmuramoyl-L-alanyl-D-glutamate(4-) <=> UDP-N-acetylmuramoyl-L-alaninate(3-) + ATP + D-glutamate | intracellular | 6.3.2.9 | Bpet0695 or MetaCyc_GJBO_704_MONOMER | -
glutamate racemase | L-glutamate <=> D-glutamate | intracellular | 5.1.1.3 | MetaCyc_GJBO_2354_MONOMER | -
UDP-N-acetylmuramate:L-alanine ligase (ADP-forming) | H(+) + UDP-N-acetylmuramoyl-L-alaninate(3-) + ADP + phosphate <=> ATP + L-alanine zwitterion + UDP-N-acetyl-alpha-D-muramate | intracellular | 6.3.2.8 | Bpet0698 or MetaCyc_GJBO_707_MONOMER | -
L-Glutamine amidohydrolase | H2O + L-glutamine zwitterion <=> NH4(+) + L-glutamate | intracellular | 1.4.1.13, 1.4.7.1, 3.5.1.2, 3.5.1.38, 4.3.3.6, 6.3.5.4, 6.3.5.5 | Bpet2274 or MetaCyc_GJBO_153_MONOMER or MetaCyc_GJBO_154_MONOMER or MetaCyc_GJBO_1344_MONOMER or MetaCyc_GJBO_3596_MONOMER or MetaCyc_GJBO_3597_MONOMER or MetaCyc_GJBO_4089_MONOMER | -
L-glutamate:NAD+ oxidoreductase (deaminating) | H2O + NAD(+) + L-glutamate <=> H(+) + NADH(2-) + NH4(+) + 2-oxoglutarate | intracellular | 1.4.1.2, 1.4.1.3, 1.4.1.4 | Bpet2493 or Bpet0421 or Bpet0152 or Bpet0153 or Bpet3801 or Bpet4447 | -
L-Glutamate:NADP+ oxidoreductase (deaminating) | H2O + NADP(+) + L-glutamate <=> H(+) + NH4(+) + 2-oxoglutarate + NADPH | intracellular | 1.4.1.13, 1.4.1.2, 1.4.1.3, 1.4.1.4 | Bpet2493 or Bpet0421 or Bpet0152 or Bpet0153 or Bpet3801 or Bpet4447 or MetaCyc_GJBO_153_MONOMER or MetaCyc_GJBO_154_MONOMER or MetaCyc_GJBO_424_MONOMER or MetaCyc_GJBO_2520_MONOMER | -

Genes: Bpet2493, Bpet0421, Bpet0152, Bpet0153, Bpet3801, Bpet4447, MetaCyc_GJBO_153_MONOMER, MetaCyc_GJBO_154_MONOMER, MetaCyc_GJBO_424_MONOMER, MetaCyc_GJBO_2520_MONOMER, Bpet0698, MetaCyc_GJBO_707_MONOMER, Bpet0695, MetaCyc_GJBO_704_MONOMER, Bpet2274, MetaCyc_GJBO_1344_MONOMER, MetaCyc_GJBO_3596_MONOMER, MetaCyc_GJBO_3597_MONOMER, MetaCyc_GJBO_4089_MONOMER, MetaCyc_GJBO_2354_MONOMER